A KEGG organism pathway
Organism: Acyrthosiphon pisum (pea aphid) (Eukaryotes > Animals > Insects > other Insecta) (part 7 of 9)
Projected from a reference pathway through KEGG orthologs, so not all of it need apply to this organism.

[Further reactions]
- UMP <=> Uridine. dTTP + Uridine <=> dTDP + UMP (R02097). Catalysed by uridine kinase: l(2)k01209, Uck.
- UMP <=> Uridine. dCTP + Uridine <=> dCDP + UMP (R02327). Catalysed by uridine kinase: l(2)k01209, Uck.
- UMP <=> Uridine. dUTP + Uridine <=> dUDP + UMP (R02332). Catalysed by uridine kinase: l(2)k01209, Uck.
- Riboflavin <=> FMN. FMN + H2O <=> Riboflavin + Orthophosphate (R00548, EC 3.1.3.2). Catalysed by low molecular weight phosphotyrosine protein phosphatase: Acp1; lysosomal acid phosphatase: 100159996, 100168134, 100168256, 100571171, 100573621, 100574893.
- Thiamin diphosphate <=> Thiamin triphosphate. Thiamin diphosphate + ADP <=> Thiamin triphosphate + AMP (R11319, EC 2.7.4.3). Catalysed by adenylate kinase: Ak1, Ak2, 100165329, 100569374, 103308028, 103308650.
- 1-Phosphatidyl-D-myo-inositol <=> Inositol 1-phosphate. 1-Phosphatidyl-D-myo-inositol + H2O <=> Inositol 1-phosphate + 1,2-Diacyl-sn-glycerol (R03332, EC 3.1.4.11). Catalysed by phosphatidylinositol phospholipase C, gamma-1: sl; phosphatidylinositol phospholipase C, beta: norpA, Plc21C; phosphatidylinositol phospholipase C, gamma-2: 100161327; phosphatidylinositol phospholipase C, epsilon: 100168206.
- Inositol 1-phosphate <=> myo-Inositol. Inositol 1-phosphate + H2O <=> myo-Inositol + Orthophosphate (R01185, EC 3.1.3.25). Catalysed by myo-inositol-1(or 4)-monophosphatase: 100168304, 100169259.
- myo-Inositol + CDP-diacylglycerol <=> 1-Phosphatidyl-D-myo-inositol. CDP-diacylglycerol + myo-Inositol <=> CMP + 1-Phosphatidyl-D-myo-inositol (R01802, EC 2.7.8.11). Catalysed by CDP-diacylglycerol--inositol 3-phosphatidyltransferase: Pis (100165692).
- 1-Phosphatidyl-D-myo-inositol <=> 1-Phosphatidyl-1D-myo-inositol 3-phosphate. ATP + 1-Phosphatidyl-D-myo-inositol <=> ADP + 1-Phosphatidyl-1D-myo-inositol 3-phosphate (R03362, EC 2.7.1.137, 2.7.1.154). Catalysed by phosphatidylinositol 3-kinase: Pi3K59F (100166620); phosphatidylinositol-4-phosphate 3-kinase: Pi3K68D (100160780).
- 1-Phosphatidyl-D-myo-inositol <=> 1-Phosphatidyl-1D-myo-inositol 3-phosphate. 1-Phosphatidyl-1D-myo-inositol 3-phosphate + H2O <=> 1-Phosphatidyl-D-myo-inositol + Orthophosphate (R03363, EC 3.1.3.67). Catalysed by phosphatidylinositol-3,4,5-trisphosphate 3-phosphatase and dual-specificity protein phosphatase PTEN: Pten (100163194).
- 1-Phosphatidyl-D-myo-inositol <=> 1-Phosphatidyl-1D-myo-inositol 4-phosphate. 1-Phosphatidyl-1D-myo-inositol 4-phosphate + H2O <=> 1-Phosphatidyl-D-myo-inositol + Orthophosphate (R11680, EC 3.1.3.-). Catalysed by phosphatidylinositol 4-phosphatase: Sac1 (100159265).
- 1-Phosphatidyl-1D-myo-inositol 4-phosphate <=> 1-Phosphatidyl-D-myo-inositol 4,5-bisphosphate. 1-Phosphatidyl-D-myo-inositol 4,5-bisphosphate + H2O <=> 1-Phosphatidyl-1D-myo-inositol 4-phosphate + Orthophosphate (R04404, EC 3.1.3.36). Catalysed by inositol polyphosphate 5-phosphatase INPP5B/F: Ocrl (100159919); inositol polyphosphate 5-phosphatase INPP5E: INPP5E (100160684); synaptojanin: 100162237.
- 1-Phosphatidyl-1D-myo-inositol 4-phosphate <=> 1-Phosphatidyl-1D-myo-inositol 3,4-bisphosphate. ATP + 1-Phosphatidyl-1D-myo-inositol 4-phosphate <=> ADP + 1-Phosphatidyl-1D-myo-inositol 3,4-bisphosphate (R05795, EC 2.7.1.154). Catalysed by phosphatidylinositol-4-phosphate 3-kinase: Pi3K68D.
- (GlcN)1 (Ino(acyl)-P)1 (Man)3 (EtN)1 (P)1 <=> (GlcN)1 (Ino(acyl)-P)1 (Man)4 (EtN)1 (P)1. Dolichyl phosphate D-mannose + G00149 <=> Dolichyl phosphate + G00140 (R07129, EC 2.4.1.-). Catalysed by GPI mannosyltransferase 4: PIG-Z (100574794).
- (GlcN)1 (Ino(acyl)-P)1 (Man)4 (EtN)1 (P)1 <=> (GlcN)1 (Ino(acyl)-P)1 (Man)4 (EtN)2 (P)2. Phosphatidylethanolamine + G00140 <=> 1,2-Diacyl-sn-glycerol + G00141 (R05923, EC 2.7.-.-). Catalysed by GPI ethanolamine phosphate transferase 2/3 subunit F: PIG-F; GPI ethanolamine phosphate transferase 3 subunit O: PIG-O.
- (GlcN)1 (Ino(acyl)-P)1 (Man)4 (EtN)2 (P)2 <=> (GlcN)1 (Ino(acyl)-P)1 (Man)4 (EtN)3 (P)3. Phosphatidylethanolamine + G00141 <=> 1,2-Diacyl-sn-glycerol + G00151 (R05924, EC 2.7.-.-). Catalysed by GPI ethanolamine phosphate transferase 2/3 subunit F: PIG-F; ethanolamine phosphate transferase 2 subunit G: PIG-G.
- 2-Polyprenyl-6-methoxyphenol <=> 2-Polyprenyl-6-methoxy-1,4-benzoquinone. 2-Polyprenyl-6-methoxyphenol + Oxygen <=> 2-Polyprenyl-6-methoxy-1,4-benzoquinone + H2O (R08773, EC 1.14.13.-). Catalysed by 4-hydroxy-3-polyprenylbenzoate 5-hydroxylase / 2-methoxy-6-polyprenylphenol 4-hydroxylase: 100165758, 100574105.
- 2-Polyprenyl-6-methoxy-1,4-benzoquinone <=> 2-Polyprenyl-3-methyl-6-methoxy-1,4-benzoquinone. 2-Polyprenyl-6-methoxy-1,4-benzoquinone + S-Adenosyl-L-methionine <=> 2-Polyprenyl-3-methyl-6-methoxy-1,4-benzoquinone + S-Adenosyl-L-homocysteine (R08774). Catalysed by 2-methoxy-6-polyprenyl-1,4-benzoquinol methylase: Coq5.
- 2-Polyprenyl-3-methyl-6-methoxy-1,4-benzoquinone <=> 2-Polyprenyl-3-methyl-5-hydroxy-6-methoxy-1,4-benzoquinone. 2-Polyprenyl-3-methyl-6-methoxy-1,4-benzoquinone + Reduced acceptor + Oxygen <=> 2-Polyprenyl-3-methyl-5-hydroxy-6-methoxy-1,4-benzoquinone + Acceptor + H2O (R08775, EC 1.14.13.-). Catalysed by 3-demethoxyubiquinol 3-hydroxylase: Coq7.
- L-Homocysteine <=> L-Methionine. S-Methyl-L-methionine + L-Homocysteine <=> 2 L-Methionine (R11063, EC 2.1.1.10). Catalysed by homocysteine S-methyltransferase: 100159972, 100168557.
- Sucrose <=> D-Glucose + D-Fructose. Sucrose + H2O <=> D-Fructose + D-Glucose (R00801, EC 3.2.1.20). Catalysed by alpha-glucosidase: 100159394; lysosomal alpha-glucosidase: 100158725, 100160797.
- alpha,alpha-Trehalose <=> D-Glucose. alpha,alpha-Trehalose + H2O <=> 2 D-Glucose (R00010, EC 3.2.1.28). Catalysed by alpha,alpha-trehalase: 100158990, 100161043, 100162689, 100163246, 100166604, 100167935, 100168052, 100168671, 100571987, 100574398, 103309941.
- UDP-glucose <=> alpha,alpha'-Trehalose 6-phosphate. UDP-glucose + alpha-D-Glucose 6-phosphate <=> UDP + alpha,alpha'-Trehalose 6-phosphate (R02737, EC 2.4.1.15). Catalysed by trehalose 6-phosphate synthase/phosphatase: 100158991, 100165203, 100166104.
- alpha,alpha'-Trehalose 6-phosphate <=> alpha,alpha-Trehalose. alpha,alpha'-Trehalose 6-phosphate + H2O <=> alpha,alpha-Trehalose + Orthophosphate (R02778, EC 3.1.3.12). Catalysed by trehalose 6-phosphate synthase/phosphatase: 100158991, 100165203, 100166104.
- Cellulose <=> Cellodextrin. Cellulose + H2O <=> Cellulose + Cellodextrin (R11307, EC 3.2.1.4). Catalysed by endoglucanase: 100161517.
- Cellodextrin <=> Cellobiose (R11308, EC 3.2.1.4). Catalysed by endoglucanase: 100161517.
- UDP-glucuronate <=> D-Glucuronate. UDP-glucuronate + H2O <=> UDP + D-Glucuronate (R08615, EC 2.4.1.17). Catalysed by glucuronosyltransferase: 100159463, 100159558, 100159691, 100160142, 100160202, 100160324, 100160380, 100160634, 100160721, 100160783, 100160886, 100161224, 100161787, 100161859, 100162244, 100162411, 100162434, 100162688, 100162731, 100163099, 100164992, 100165933, 100165952, 100166164, 100166674, 100167261, 100167543, 100168108, 100168531, 100168601, 100168987, 100169261, 100169313, 100169323, 100169551, 100169601, 100572074, 100572207, 103307626, 103309591, 103310346, 115033508, 115033509.
- D-Glucuronolactone <=> D-Glucarate. D-Glucuronolactone + NAD+ + 2 H2O <=> D-Glucarate + NADH + H+ (R02957, EC 1.2.1.3). Catalysed by aldehyde dehydrogenase (NAD+): 100162800, 100164885, Aldh-III, Aldh, 100572734; aldehyde dehydrogenase family 7 member A1: Aldh7A1.
- L-Arabitol <=> L-Arabinose. L-Arabitol + NAD+ <=> L-Arabinose + NADH + H+ (R01758, EC 1.1.1.21). Catalysed by aldehyde reductase: 100164695, 100165768.
- L-Arabitol <=> L-Arabinose. L-Arabitol + NADP+ <=> L-Arabinose + NADPH + H+ (R01759, EC 1.1.1.21). Catalysed by aldehyde reductase: 100164695, 100165768.
- (GlcNAc)3 (Man)3 (Asn)1 <=> (GlcNAc)3 (LFuc)1 (Man)3 (Asn)1. GDP-L-fucose + G00014 <=> GDP + G10770 (R09319, EC 2.4.1.68). Catalysed by glycoprotein 6-alpha-L-fucosyltransferase: 100160201, 100163054, 100166386, 100166412, 100166593, 100166919, 100168928, 100169218.
- (Gal)1 (GlcNAc)3 (LFuc)1 (Man)3 (Asn)1 <=> (Gal)1 (GlcNAc)2 (LFuc)1 (Man)3 (Asn)1. G13057 + H2O <=> N-Acetyl-D-glucosamine + G13058 (R09323, EC 3.2.1.52). Catalysed by hexosaminidase: 100163282.
- (GlcNAc)3 (LFuc)1 (Man)3 (Asn)1 <=> (GlcNAc)3 (LFuc)2 (Man)3. GDP-L-fucose + G10770 <=> GDP + G05477 (R11318, EC 2.4.1.214). Catalysed by glycoprotein 3-alpha-L-fucosyltransferase: 100161726, 100163995, 100165601, 100167629, 100168794, 100574117.
- (GlcNAc)4 (Man)3 (Xyl)1 (Asn)1 <=> (GlcNAc)4 (LFuc)1 (Man)3 (Xyl)1 (Asn)1. GDP-L-fucose + G00179 <=> GDP + G13056 (R09318, EC 2.4.1.214). Catalysed by glycoprotein 3-alpha-L-fucosyltransferase: 100161726, 100163995, 100165601, 100167629, 100168794, 100574117.
- Indole-3-acetaldehyde <=> Indole-3-acetate. Indole-3-acetaldehyde + NAD+ + H2O <=> Indole-3-acetate + NADH + H+ (R02678, EC 1.2.1.3). Catalysed by aldehyde dehydrogenase (NAD+): 100162800, 100164885, Aldh-III, Aldh, 100572734; aldehyde dehydrogenase family 7 member A1: Aldh7A1.
- Formylanthranilate <=> Anthranilate. Formylanthranilate + H2O <=> Formate + Anthranilate (R00988, EC 3.5.1.9). Catalysed by arylformamidase: KFase.
- L-Kynurenine <=> 4-(2-Aminophenyl)-2,4-dioxobutanoate. L-Kynurenine + 2-Oxoglutarate <=> 4-(2-Aminophenyl)-2,4-dioxobutanoate + L-Glutamate (R01956, EC 2.6.1.7). Catalysed by kynurenine---oxoglutarate transaminase / cysteine-S-conjugate beta-lyase / glutamine---phenylpyruvate transaminase: Kyat, 100164839; kynurenine/2-aminoadipate aminotransferase: 100159163, 100569638, 103310723.
- 3-Hydroxyanthranilate <=> Cinnavalininate. 2 3-Hydroxyanthranilate + 4 Oxygen <=> Cinnavalininate + 2 Superoxide + 2 Hydrogen peroxide + 2 H+ (R02670, EC 1.11.1.6). Catalysed by catalase: Cat.
- Nicotinate D-ribonucleotide <=> Nicotinate. Nicotinate D-ribonucleotide + Diphosphate + ADP + Orthophosphate <=> Nicotinate + 5-Phospho-alpha-D-ribose 1-diphosphate + ATP + H2O + H+ (R01724, EC 6.3.4.21). Catalysed by nicotinate phosphoribosyltransferase: Naprt (100163091).
- Nicotinate D-ribonucleotide <=> Nicotinate D-ribonucleoside. Nicotinate D-ribonucleotide + H2O <=> Nicotinate D-ribonucleoside + Orthophosphate (R03346, EC 3.1.3.5). Catalysed by 5'-nucleotidase: 100159257, Nt5b; 5'-nucleotidase: 100160663, 100161212, 100162698, 100164432, 100169565, 103309602, 103311672.
- Nicotinate D-ribonucleotide <=> Nicotinate D-ribonucleoside. Nicotinate D-ribonucleotide + ADP <=> Nicotinate D-ribonucleoside + ATP (R03347, EC 2.7.1.173). Catalysed by nicotinamide/nicotinate riboside kinase: Nrk1 (100163578).
- NAD+ <=> Nicotinamide. NAD+ + H2O <=> Nicotinamide + ADP-ribose (R00102, EC 3.2.2.6). Catalysed by NAD(+) hydrolase SARM1: Sarm (100161220).
- NAD+ <=> NADP+. ATP + NAD+ <=> ADP + NADP+ (R00104, EC 2.7.1.23). Catalysed by NAD+ kinase: 100165720.
- NAD+ <=> Nicotinamide. NAD+ + Histone N6-acetyl-L-lysine + H2O <=> Nicotinamide + Histone-L-lysine + O-Acetyl-ADP-ribose + H+ (R10633, EC 2.3.1.286). Catalysed by NAD-dependent protein deacetylase sirtuin 1: 100167327; NAD-dependent protein deacetylase/lipoamidase sirtuin 4: Sirt4 (100168474); NAD-dependent protein deacetylase sirtuin 6: Sirt6 (100164943); NAD-dependent protein deacetylase sirtuin 7: Sirt7 (100165290).
- NAD+ <=> Nicotinamide. NAD+ + Protein N6-acetyl-L-lysine + H2O <=> Nicotinamide + Protein lysine + O-Acetyl-ADP-ribose + H+ (R10634, EC 2.3.1.286). Catalysed by NAD-dependent protein deacetylase sirtuin 1: 100167327; NAD-dependent protein deacetylase/lipoamidase sirtuin 4: Sirt4; NAD-dependent protein deacetylase sirtuin 6: Sirt6; NAD-dependent protein deacetylase sirtuin 7: Sirt7.
- NAD+ <=> NADP+. NADPH + NAD+ + H+ <=> NADP+ + NADH + H+ (R13176, EC 7.1.1.1). Catalysed by proton-translocating NAD(P)+ transhydrogenase: 100162003.
- dGDP <=> dGTP. dGTP + Pyruvate <=> dGDP + Phosphoenolpyruvate (R01858, EC 2.7.1.40). Catalysed by pyruvate kinase: 100161533, 100162578, 100163284, 100568549, 100573755.
- dGDP <=> dGMP. ATP + dGMP <=> ADP + dGDP (R02090, EC 2.7.4.8). Catalysed by guanylate kinase: 100164580.
- dCDP <=> dCMP. ATP + dCMP <=> ADP + dCDP (R01665, EC 2.7.4.14). Catalysed by UMP-CMP kinase: Cmpk.
- Links Enzyme N6-(lipoyl)lysine + 4-Methyl-2-oxopentanoate and [Dihydrolipoyllysine-residue (2-methylpropanoyl)transferase] S-(3-methylbutanoyl)dihydrolipoyllysine. 4-Methyl-2-oxopentanoate + Enzyme N6-(lipoyl)lysine <=> [Dihydrolipoyllysine-residue (2-methylpropanoyl)transferase] S-(3-methylbutanoyl)dihydrolipoyllysine + CO2 (R01702, EC 1.2.4.4). Catalysed by 2-oxoisovalerate dehydrogenase E1 component subunit alpha: BckdhA; 2-oxoisovalerate dehydrogenase E1 component subunit beta: BckdhB.
- L-Arginine <=> N(omega)-Hydroxyarginine. L-Arginine + Oxygen + NADPH + H+ <=> N(omega)-Hydroxyarginine + NADP+ + H2O (R00558, EC 1.14.13.39). Catalysed by nitric-oxide synthase, brain: Nos (100160390).
- N(omega)-Hydroxyarginine <=> Nitric oxide. NADPH + 2 N(omega)-Hydroxyarginine + 2 Oxygen + H+ <=> NADP+ + 2 Nitric oxide + 2 L-Citrulline + 2 H2O (R00111, EC 1.14.13.39). Catalysed by nitric-oxide synthase, brain: Nos.
- 4-Aminobutanoate <=> Homocarnosine. Homocarnosine + H2O <=> 4-Aminobutanoate + L-Histidine (R01992, EC 3.4.13.18). Catalysed by cytosolic nonspecific dipeptidase: 100166238, 100168968.
- L-Citrulline <=> L-Arginine. 2 L-Arginine + 4 Oxygen + 3 NADPH + 3 H+ <=> 2 Nitric oxide + 2 L-Citrulline + 3 NADP+ + 4 H2O (R00557, EC 1.14.13.39). Catalysed by nitric-oxide synthase, brain: Nos.
- Pyridoxal phosphate <=> Pyridoxamine phosphate. Pyridoxamine phosphate + H2O + Oxygen <=> Pyridoxal phosphate + Ammonia + Hydrogen peroxide (R00277, EC 1.4.3.5). Catalysed by pyridoxamine 5'-phosphate oxidase: 100164836, 100164964.
- Pyridoxamine phosphate <=> Pyridoxamine. ATP + Pyridoxamine <=> ADP + Pyridoxamine phosphate (R02493, EC 2.7.1.35). Catalysed by pyridoxine kinase: Pdxk.
- D-Gluconic acid <=> D-Glucono-1,5-lactone. D-Glucono-1,5-lactone + H2O <=> D-Gluconic acid (R01519, EC 3.1.1.17). Catalysed by gluconolactonase: 100162135.
- D-Glucono-1,5-lactone <=> D-Glucose. D-Glucose + Quinone <=> D-Glucono-1,5-lactone + Hydroquinone (R00305, EC 1.1.5.9). Catalysed by glucose 1-dehydrogenase (FAD, quinone): 100162078, 100162717, Gld (100163673).
- Androstenedione <=> 5alpha-Androstane-3,17-dione. 5alpha-Androstane-3,17-dione + NADP+ <=> Androstenedione + NADPH + H+ (R10242, EC 1.3.1.22). Catalysed by 3-oxo-5-alpha-steroid 4-dehydrogenase 3 / polyprenol reductase: 100167163, 103310029.
- Androsterone <=> Androsterone glucuronide. Androsterone + UDP-glucuronate <=> Androsterone glucuronide + UDP (R02478, EC 2.4.1.17). Catalysed by glucuronosyltransferase: 100159463, 100159558, 100159691, 100160142, 100160202, 100160324, 100160380, 100160634, 100160721, 100160783, 100160886, 100161224, 100161787, 100161859, 100162244, 100162411, 100162434, 100162688, 100162731, 100163099, 100164992, 100165933, 100165952, 100166164, 100166674, 100167261, 100167543, 100168108, 100168531, 100168601, 100168987, 100169261, 100169313, 100169323, 100169551, 100169601, 100572074, 100572207, 103307626, 103309591, 103310346, 115033508, 115033509.
- Estrone <=> Estrone 3-sulfate. 3'-Phosphoadenylyl sulfate + Estrone <=> Adenosine 3',5'-bisphosphate + Estrone 3-sulfate (R02350, EC 2.8.2.4). Catalysed by estrone sulfotransferase: 100164639.
- Estrone <=> Estradiol-17beta. Estradiol-17beta + NAD+ <=> Estrone + NADH + H+ (R02352, EC 1.1.1.62). Catalysed by 17beta-estradiol 17-dehydrogenase / very-long-chain 3-oxoacyl-CoA reductase: 100165431, 100167470; 17beta-estradiol 17-dehydrogenase / 3alpha(17beta)-hydroxysteroid dehydrogenase (NAD+) / 3-oxoacyl-[acyl-carrier protein] reductase alpha subunit: 100166278.
- Estriol <=> 16alpha-Hydroxyestrone. Estriol + NAD+ <=> 16alpha-Hydroxyestrone + NADH + H+ (R04681, EC 1.1.1.62). Catalysed by 17beta-estradiol 17-dehydrogenase / very-long-chain 3-oxoacyl-CoA reductase: 100165431, 100167470; 17beta-estradiol 17-dehydrogenase / 3alpha(17beta)-hydroxysteroid dehydrogenase (NAD+) / 3-oxoacyl-[acyl-carrier protein] reductase alpha subunit: 100166278.
- Estriol <=> 16alpha-Hydroxyestrone. Estriol + NADP+ <=> 16alpha-Hydroxyestrone + NADPH + H+ (R04682, EC 1.1.1.62). Catalysed by 17beta-estradiol 17-dehydrogenase / very-long-chain 3-oxoacyl-CoA reductase: 100165431, 100167470; 17beta-estradiol 17-dehydrogenase / 3alpha(17beta)-hydroxysteroid dehydrogenase (NAD+) / 3-oxoacyl-[acyl-carrier protein] reductase alpha subunit: 100166278.
- Estrone <=> Estradiol-17beta. Estradiol-17beta + NADP+ <=> Estrone + NADPH + H+ (R02353, EC 1.1.1.62). Catalysed by 17beta-estradiol 17-dehydrogenase / very-long-chain 3-oxoacyl-CoA reductase: 100165431, 100167470; 17beta-estradiol 17-dehydrogenase / 3alpha(17beta)-hydroxysteroid dehydrogenase (NAD+) / 3-oxoacyl-[acyl-carrier protein] reductase alpha subunit: 100166278.
- Thymine <=> Thymidine. Thymidine + Orthophosphate <=> Thymine + 2-Deoxy-D-ribose 1-phosphate (R01570, EC 2.4.2.4). Catalysed by thymidine phosphorylase: 100162902.
- Thymidine <=> dTMP. ATP + Thymidine <=> ADP + dTMP (R01567, EC 2.7.1.145). Catalysed by deoxynucleoside kinase: 100165338, 100165639, 100573648.
- Thymidine <=> dTMP. dTMP + H2O <=> Thymidine + Orthophosphate (R01569, EC 3.1.3.5). Catalysed by 5'-nucleotidase: 100159257, Nt5b; 5'-nucleotidase: 100160663, 100161212, 100162698, 100164432, 100169565, 103309602, 103311672.
- Biotin <=> Biotinyl-5'-AMP. ATP + Biotin <=> Diphosphate + Biotinyl-5'-AMP (R01074, EC 6.3.4.10, 6.3.4.11, 6.3.4.15, 6.3.4.9). Catalysed by biotin---protein ligase: Hcs (100166501).
- Biotinyl-5'-AMP <=> Holo-[carboxylase]. Biotinyl-5'-AMP + Apo-[carboxylase] <=> AMP + Holo-[carboxylase] (R05145, EC 6.3.4.10, 6.3.4.11, 6.3.4.15, 6.3.4.9). Catalysed by biotin---protein ligase: Hcs.
- HCO3- <=> CO2. HCO3- + H+ <=> CO2 + H2O (R10092, EC 4.2.1.1). Catalysed by carbonic anhydrase: CAH1 (100161162), 100165346, 100168583, 100569128, 100572781; carbonic anhydrase: CAHbeta (100165063), 100167931.
- Maltose <=> D-Glucose. Maltose + H2O <=> 2 D-Glucose (R00028, EC 3.2.1.20). Catalysed by alpha-glucosidase: 100159394; lysosomal alpha-glucosidase: 100158725, 100160797.
- 6-Pyruvoyltetrahydropterin <=> 6-Lactoyl-5,6,7,8-tetrahydropterin. 6-Lactoyl-5,6,7,8-tetrahydropterin + NADP+ <=> 6-Pyruvoyltetrahydropterin + NADPH + H+ (R04285, EC 1.1.1.184, 1.1.1.21). Catalysed by aldehyde reductase: 100164695, 100165768; carbonyl reductase 1: 100573774, 103310702.
- 6-Lactoyl-5,6,7,8-tetrahydropterin <=> Tetrahydrobiopterin. Tetrahydrobiopterin + NADP+ <=> 6-Lactoyl-5,6,7,8-tetrahydropterin + NADPH + H+ (R01813, EC 1.1.1.153). Catalysed by sepiapterin reductase: 100162307.
- Tetrahydrobiopterin <=> Dihydrobiopterin. Dihydrobiopterin + NADH + H+ <=> Tetrahydrobiopterin + NAD+ (R01793, EC 1.5.1.34). Catalysed by dihydropteridine reductase: Dhpr (100166001).
- 7,8-Dihydrobiopterin <=> Sepiapterin. 7,8-Dihydrobiopterin + NADP+ <=> Sepiapterin + NADPH + H+ (R02975, EC 1.1.1.153, 1.1.1.184). Catalysed by sepiapterin reductase: 100162307; carbonyl reductase 1: 100573774, 103310702.
- Tetrahydrobiopterin <=> Dihydrobiopterin. Dihydrobiopterin + NADPH + H+ <=> Tetrahydrobiopterin + NADP+ (R01794, EC 1.5.1.34). Catalysed by dihydropteridine reductase: Dhpr.
- Tetrahydrobiopterin <=> 4a-Hydroxytetrahydrobiopterin. L-Phenylalanine + Tetrahydrobiopterin + Oxygen <=> L-Tyrosine + 4a-Hydroxytetrahydrobiopterin (R07211, EC 1.14.16.1). Catalysed by phenylalanine-4-hydroxylase: Hn.
- 4a-Hydroxytetrahydrobiopterin <=> Dihydrobiopterin. 4a-Hydroxytetrahydrobiopterin <=> Dihydrobiopterin + H2O (R04734, EC 4.2.1.96). Catalysed by 4a-hydroxytetrahydrobiopterin dehydratase: Pcd (100159480).
- Tetrahydrobiopterin <=> 4a-Hydroxytetrahydrobiopterin. L-Tyrosine + Tetrahydrobiopterin + Oxygen <=> 3,4-Dihydroxy-L-phenylalanine + 4a-Hydroxytetrahydrobiopterin (R07212, EC 1.14.16.2). Catalysed by tyrosine 3-monooxygenase: ple.
- Tetrahydrobiopterin <=> 4a-Hydroxytetrahydrobiopterin. L-Tryptophan + Tetrahydrobiopterin + Oxygen <=> 5-Hydroxy-L-tryptophan + 4a-Hydroxytetrahydrobiopterin (R07213, EC 1.14.16.4). Catalysed by tryptophan 5-monooxygenase: Trhn.
- Tetrahydrobiopterin <=> 6-(1'-Hydroxy-2'-oxopropyl)-tetrahydropterin. Tetrahydrobiopterin + NADP+ <=> 6-(1'-Hydroxy-2'-oxopropyl)-tetrahydropterin + NADPH + H+ (R11764, EC 1.1.1.21). Catalysed by aldehyde reductase: 100164695, 100165768.
- 6-(1'-Hydroxy-2'-oxopropyl)-tetrahydropterin <=> 6-Pyruvoyltetrahydropterin. 6-(1'-Hydroxy-2'-oxopropyl)-tetrahydropterin + NADP+ <=> 6-Pyruvoyltetrahydropterin + NADPH + H+ (R11763, EC 1.1.1.153). Catalysed by sepiapterin reductase: 100162307.
- Tetrahydrobiopterin <=> 7,8-Dihydrobiopterin. Tetrahydrobiopterin + NADP+ <=> 7,8-Dihydrobiopterin + NADPH + H+ (R11765, EC 1.5.1.3). Catalysed by dihydrofolate reductase: Dhfr.
- Sphinganine <=> Sphinganine 1-phosphate. ATP + Sphinganine <=> ADP + Sphinganine 1-phosphate (R02976, EC 2.7.1.91). Catalysed by sphingosine kinase: 100168375.
- Sphinganine 1-phosphate <=> Ethanolamine phosphate. Sphinganine 1-phosphate <=> Ethanolamine phosphate + Hexadecanal (R02464, EC 4.1.2.27). Catalysed by sphinganine-1-phosphate aldolase: Sply.
- Ethanolamine phosphate <=> Acetaldehyde. Ethanolamine phosphate + H2O <=> Acetaldehyde + Ammonia + Orthophosphate (R00748, EC 4.2.3.2). Catalysed by ethanolamine-phosphate phospho-lyase: 100165269.
- Sphinganine <=> Dihydroceramide. Dihydroceramide + H2O <=> Fatty acid + Sphinganine (R06518, EC 3.5.1.23). Catalysed by dihydroceramidase: bwa (100166338); neutral ceramidase: CDase.
- Sphinganine <=> Sphinganine 1-phosphate. Sphinganine 1-phosphate + H2O <=> Sphinganine + Orthophosphate (R06520, EC 3.1.3.4). Catalysed by phospholipid phosphatase: Ppap2a, 100165537, 100569308; sphingosine-1-phosphate phosphatase 1: 100166567.
- Phytosphingosine <=> Phytoceramide. Phytoceramide + H2O <=> Fatty acid + Phytosphingosine (R06528, EC 3.5.1.23). Catalysed by neutral ceramidase: CDase.
- N-Acylsphingosine <=> Sphingosine. Acyl-CoA + Sphingosine <=> CoA + N-Acylsphingosine (R01496, EC 2.3.1.291). Catalysed by sphingoid base N-palmitoyltransferase: 100164476, 100168238.
- Sphingosine <=> Sphingosine 1-phosphate. Sphingosine 1-phosphate + H2O <=> Sphingosine + Orthophosphate (R06521, EC 3.1.3.4). Catalysed by phospholipid phosphatase: Ppap2a, 100165537, 100569308; sphingosine-1-phosphate phosphatase 1: 100166567.
- N-Acylsphingosine <=> Glucosylceramide. Glucosylceramide + H2O <=> D-Glucose + N-Acylsphingosine (R01498, EC 3.2.1.45). Catalysed by glucosylceramidase: 100167276; non-lysosomal glucosylceramidase: 100164394.
- N-Acylsphingosine <=> Sphingomyelin. Sphingomyelin + H2O <=> N-Acylsphingosine + Choline phosphate (R02541, EC 3.1.4.12). Catalysed by sphingomyelin phosphodiesterase: 100165015; sphingomyelin phosphodiesterase 2: nSMase (100166116); sphingomyelin phosphodiesterase 4: 100169137.
- N-Acylsphingosine <=> Ceramide 1-phosphate. Ceramide 1-phosphate + H2O <=> N-Acylsphingosine + Orthophosphate (R06522, EC 3.1.3.4). Catalysed by phospholipid phosphatase: Ppap2a, 100165537, 100569308; sphingosine-1-phosphate phosphatase 1: 100166567.
- N-Acylsphingosine <=> Sphingomyelin. N-Acylsphingosine + Phosphatidylcholine <=> Sphingomyelin + 1,2-Diacyl-sn-glycerol (R08969, EC 2.7.8.27). Catalysed by sphingomyelin synthase / ceramide phosphoethanolamine synthase / phosphatidylethanolamine phospholipase C: 100162696.
- S-(Hydroxymethyl)glutathione <=> S-Formylglutathione. S-(Hydroxymethyl)glutathione + NAD+ <=> S-Formylglutathione + NADH + H+ (R06983, EC 1.1.1.284). Catalysed by S-(hydroxymethyl)glutathione dehydrogenase / alcohol dehydrogenase: Fdh.
- (GlcNAc)2 (Man)5 (Asn)1 <=> (GlcNAc)3 (Man)5 (Asn)1. UDP-N-acetyl-D-glucosamine + G00012 <=> UDP + G00013 (R05983, EC 2.4.1.101). Catalysed by alpha-1,3-mannosyl-glycoprotein beta-1,2-N-acetylglucosaminyltransferase: 100160307.
- (GalNAc)2 (GlcA)1 (S)2 <=> DWA-2. G12336 + H2O <=> DWA-2 + N-Acetylgalactosamine 4-sulfate (R07825, EC 3.2.1.35). Catalysed by hyaluronoglucosaminidase: 100166159.
- gamma-L-Glutamyl-L-cysteine <=> 5-Oxoproline + L-Cysteine (R02743, EC 4.3.2.9). Catalysed by gamma-glutamylcyclotransferase: 100160827.
- 5-Oxoproline <=> L-Glutamate. ATP + 5-Oxoproline + 2 H2O <=> ADP + Orthophosphate + L-Glutamate (R00251, EC 3.5.2.9). Catalysed by 5-oxoprolinase (ATP-hydrolysing): 100163103.
- Propanoate <=> Propanoyl-CoA. ATP + Propanoate + CoA <=> AMP + Diphosphate + Propanoyl-CoA (R00925, EC 6.2.1.1, 6.2.1.17). Catalysed by acetyl-CoA synthetase: AcCoAS; propionyl-CoA synthetase: 100159541.
- D-Tagatose 6-phosphate <=> D-Tagatose 1,6-bisphosphate. D-Tagatose 6-phosphate + ATP <=> D-Tagatose 1,6-bisphosphate + ADP (R03236, EC 2.7.1.11). Catalysed by 6-phosphofructokinase 1: 100159683, Pfk.
- D-Tagatose 6-phosphate <=> D-Tagatose 1,6-bisphosphate. CTP + D-Tagatose 6-phosphate <=> CDP + D-Tagatose 1,6-bisphosphate (R03237, EC 2.7.1.11). Catalysed by 6-phosphofructokinase 1: 100159683, Pfk.
- D-Tagatose 6-phosphate <=> D-Tagatose 1,6-bisphosphate. UTP + D-Tagatose 6-phosphate <=> UDP + D-Tagatose 1,6-bisphosphate (R03238, EC 2.7.1.11). Catalysed by 6-phosphofructokinase 1: 100159683, Pfk.
- D-Tagatose 6-phosphate <=> D-Tagatose 1,6-bisphosphate. ITP + D-Tagatose 6-phosphate <=> IDP + D-Tagatose 1,6-bisphosphate (R03239, EC 2.7.1.11). Catalysed by 6-phosphofructokinase 1: 100159683, Pfk.
- D-myo-Inositol 1,4,5-trisphosphate <=> 1D-myo-Inositol 1,4-bisphosphate. D-myo-Inositol 1,4,5-trisphosphate + H2O <=> 1D-myo-Inositol 1,4-bisphosphate + Orthophosphate (R03394, EC 3.1.3.56). Catalysed by inositol polyphosphate 5-phosphatase INPP5A: 5PtaseI; inositol polyphosphate 5-phosphatase INPP5J/K: 100164453.
- 1D-myo-Inositol 1,4-bisphosphate <=> myo-Inositol 4-phosphate. 1D-myo-Inositol 1,4-bisphosphate + H2O <=> myo-Inositol 4-phosphate + Orthophosphate (R03393, EC 3.1.3.57). Catalysed by inositol polyphosphate 1-phosphatase: Ipp, 103308779.
- myo-Inositol 4-phosphate <=> myo-Inositol. myo-Inositol 4-phosphate + H2O <=> myo-Inositol + Orthophosphate (R01186, EC 3.1.3.25). Catalysed by myo-inositol-1(or 4)-monophosphatase: 100168304, 100169259.
- D-myo-Inositol 1,4,5-trisphosphate <=> 1D-myo-Inositol 1,3,4,5-tetrakisphosphate. 1D-myo-Inositol 1,3,4,5-tetrakisphosphate + H2O <=> D-myo-Inositol 1,4,5-trisphosphate + Orthophosphate (R03434, EC 3.1.3.62). Catalysed by multiple inositol-polyphosphate phosphatase / 2,3-bisphosphoglycerate 3-phosphatase: 100162014, 100162318, 100167959.
- 1D-myo-Inositol 1,3,4,5-tetrakisphosphate <=> 1D-myo-Inositol 1,3,4-trisphosphate. ATP + 1D-myo-Inositol 1,3,4-trisphosphate <=> ADP + 1D-myo-Inositol 1,3,4,5-tetrakisphosphate (R03428, EC 2.7.1.159). Catalysed by inositol-1,3,4-trisphosphate 5/6-kinase / inositol-tetrakisphosphate 1-kinase: 100159102.
- D-myo-Inositol 1,4,5-trisphosphate <=> 1D-myo-Inositol 1,4,5,6-tetrakisphosphate. ATP + D-myo-Inositol 1,4,5-trisphosphate <=> ADP + 1D-myo-Inositol 1,4,5,6-tetrakisphosphate (R05800, EC 2.7.1.151). Catalysed by inositol-polyphosphate multikinase: 100166192.
- 1D-myo-Inositol 1,4,5,6-tetrakisphosphate <=> 1D-myo-Inositol 1,3,4,5,6-pentakisphosphate. ATP + 1D-myo-Inositol 1,4,5,6-tetrakisphosphate <=> ADP + 1D-myo-Inositol 1,3,4,5,6-pentakisphosphate (R05801, EC 2.7.1.151). Catalysed by inositol-polyphosphate multikinase: 100166192.
- 4-Aminobutyraldehyde <=> 4-Aminobutanoate. 4-Aminobutyraldehyde + NADP+ + H2O <=> 4-Aminobutanoate + NADPH + H+ (R01986, EC 1.2.1.3). Catalysed by aldehyde dehydrogenase (NAD+): 100162800, 100164885, Aldh-III, Aldh, 100572734; aldehyde dehydrogenase family 7 member A1: Aldh7A1.
- 4-Aminobutyraldehyde <=> 4-Aminobutanoate. 4-Aminobutyraldehyde + NAD+ + H2O <=> 4-Aminobutanoate + NADH + H+ (R02549, EC 1.2.1.3). Catalysed by aldehyde dehydrogenase (NAD+): 100162800, 100164885, Aldh-III, Aldh, 100572734; aldehyde dehydrogenase family 7 member A1: Aldh7A1.
- Putrescine <=> N-Acetylputrescine. Acetyl-CoA + Putrescine <=> CoA + N-Acetylputrescine (R01154, EC 2.3.1.57). Catalysed by diamine N-acetyltransferase: 100162337.
- 5-Hydroxy-N-formylkynurenine <=> 5-Hydroxykynurenine. 5-Hydroxy-N-formylkynurenine + H2O <=> 5-Hydroxykynurenine + Formate (R04911, EC 3.5.1.9). Catalysed by arylformamidase: KFase.
- 3,4-Dihydroxymandelaldehyde <=> 3,4-Dihydroxyphenylethyleneglycol. 3,4-Dihydroxyphenylethyleneglycol + NAD+ <=> 3,4-Dihydroxymandelaldehyde + NADH + H+ (R04880, EC 1.1.1.1). Catalysed by S-(hydroxymethyl)glutathione dehydrogenase / alcohol dehydrogenase: Fdh.
- L-Glutamate 5-semialdehyde <=> L-Glutamate. L-Glutamate 5-semialdehyde + NAD+ + H2O <=> L-Glutamate + NADH + H+ (R00245, EC 1.2.1.88). Catalysed by 1-pyrroline-5-carboxylate dehydrogenase: P5CDh1.
- 3'-Phosphoadenylyl sulfate <=> Adenylyl sulfate. 3'-Phosphoadenylyl sulfate + H2O <=> Adenylyl sulfate + Orthophosphate (R00508, EC 3.1.3.7). Catalysed by 3'(2'), 5'-bisphosphate nucleotidase: 100161239; Golgi-resident PAP phosphatase: 100160824.
- D-Galactose <=> Galactitol. D-Galactose + NADH + H+ <=> Galactitol + NAD+ (R01093, EC 1.1.1.21). Catalysed by aldehyde reductase: 100164695, 100165768.
- D-Galactose <=> Galactitol. D-Galactose + NADPH + H+ <=> Galactitol + NADP+ (R01095, EC 1.1.1.21). Catalysed by aldehyde reductase: 100164695, 100165768.
- UDP-alpha-D-galactose <=> Lactose. UDP-alpha-D-galactose + D-Glucose <=> UDP + Lactose (R00503, EC 2.4.1.22). Catalysed by beta-1,4-galactosyltransferase 1: NV135.
- Lactose <=> alpha-D-Glucose + D-Galactose. Lactose + H2O <=> alpha-D-Glucose + D-Galactose (R01678, EC 3.2.1.23). Catalysed by beta-galactosidase: 100160040, 100162812, 100165440, 100166809, 100169081, 103310223.
- 1-Alkyl-2-acylglycerol <=> 1-Alkyl-2-acylglycerophosphoethanolamine. CDP-ethanolamine + 1-Alkyl-2-acylglycerol <=> CMP + 1-Alkyl-2-acylglycerophosphoethanolamine (R06364, EC 2.7.8.1). Catalysed by ethanolaminephosphotransferase: 100159649; choline/ethanolamine phosphotransferase: bbc.

Name of this pathway: Metabolic pathways - Acyrthosiphon pisum (pea aphid)
KEGG pathway api01100
